KG9_re.fbamodel (YunliEricHsieh/IMIC): Methane metabolism
Organism: an organism or community that the file does not name
6 reactions and 5 genes.
The model file names no subsystems; reactions are grouped by the subsystem or pathway that their identifiers have in BiGG, VMH, KEGG or MetaCyc, so a group may be only a fragment of its pathway.

reaction | equation | compartment | EC | gene rule | PMID
rxn00545_c0: ATP:D-fructose-6-phosphate 1-phosphotransferase | ATP + D-fructose-6-phosphate -> ADP + H+ + D-fructose-1,6-bisphosphate | cytosol | 2.7.1.11 | gene-HLX52_00165 | -
rxn00549_c0: D-Fructose-1,6-bisphosphate 1-phosphohydrolase | H2O + D-fructose-1,6-bisphosphate -> Phosphate + D-fructose-6-phosphate | cytosol | 3.1.3.11 | gene-HLX52_10200 | -
rxn00786_c0: D-fructose-1,6-bisphosphate D-glyceraldehyde-3-phosphate-lyase (glycerone-phosphate-forming) | D-fructose-1,6-bisphosphate <-> Glycerone-phosphate + Glyceraldehyde3-phosphate | cytosol | 4.1.2.13 | gene-HLX52_10455 | -
rxn04792_c0: S-(hydroxymethyl)glutathione dehydrogenase | NAD + S-(Hydroxymethyl)glutathione <-> NADH + H+ + S-Formylglutathione | cytosol | 1.-.-.-, 1.1.1.284 | gene-HLX52_09910 | -
rxn00377_c0: S-Formylglutathione hydrolase | H2O + S-Formylglutathione <-> GSH + Formate + H+ | cytosol | 3.1.2.12 | gene-HLX52_09915 | -
rxn04791_c0: S-(hydroxymethyl)glutathione synthase | GSH + Formaldehyde <-> S-(Hydroxymethyl)glutathione | cytosol | 4.4.1.22 | - | -

Genes: gene-HLX52_00165, gene-HLX52_10200, gene-HLX52_10455, gene-HLX52_09910, gene-HLX52_09915